4-amino-2-methyl-5-diphosphomethylpyrimidine biosynthesis in an organism or community that the file does not name
Subsystem of output (mishakula-group/BioEMMA_article), a genome-scale metabolic model of an organism or community that the file does not name. It holds 3 reactions and 2 genes.

reaction | equation | compartment | EC | gene rule | PMID
rxn08131_c0: 4-amino-2-methyl-5-phosphomethylpyrimidine synthetase | H2O + NAD + AIR → 4 H+ + NADH + 2 Formate + 4-Amino-5-phosphomethyl-2-methylpyrimidine | cytosol | 4.1.99.17 | BJKHBEAE_04065 | -
rxn03108_c0: ATP:4-amino-2-methyl-5-phosphomethylpyrimidine phosphotransferase | H+ + ATP + 4-Amino-5-phosphomethyl-2-methylpyrimidine ⇌ ADP + 4-Amino-2-methyl-5-diphosphomethylpyrimidine | cytosol | 2.7.4.7 | BJKHBEAE_02576 | -
rxn20643_c0: thiC (gene name) | S-Adenosyl-L-methionine + AIR → 2 H+ + L-Methionine + Formate + 4-Amino-5-phosphomethyl-2-methylpyrimidine + 5'-Deoxyadenosine + CO | cytosol | 4.1.99.17 | BJKHBEAE_04065 | -